One subsystem of Path2Models BMID000000140841, a genome-scale metabolic model of Macrococcus caseolyticus (strain JCSC5402): 12 reactions and 9 genes.
The model assigns no subsystems; reactions are grouped by the KEGG pathway of their KEGG reaction, so a group may be only a fragment of its pathway. Arrows are two-way because the pipeline did not curate directions.

1. ATP:alpha-D-glucose 6-phosphotransferase, EC 2.7.1.1, 2.7.1.2
   H(+) + alpha-D-glucose 6-phosphate(2-) + ADP ⇌ ATP + alpha-D-glucose  (intracellular)
   Genes: MCCL_1191

2. alpha-D-Glucose 6-phosphate phosphohydrolase, EC 3.1.3.9
   H2O + alpha-D-glucose 6-phosphate(2-) ⇌ phosphate + alpha-D-glucose  (intracellular)
   Genes: MCCL_1191

3. UTP:alpha-D-glucose-1-phosphate uridylyltransferase, EC 2.7.7.9
   H(+) + diphosphate(3-) + UDP-D-glucose(2-) ⇌ H(+) + UTP (3-) + alpha-D-glucose 1-phosphate(2-)  (intracellular)
   Genes: MCCL_0649 or MetaCyc_GI03_662_MONOMER

4. alpha-D-Glucose 1-phosphate 1,6-phosphomutase, EC 5.4.2.10, 5.4.2.2, 5.4.2.5, 5.4.2.6, 5.4.2.8
   alpha-D-glucose 6-phosphate(2-) ⇌ alpha-D-glucose 1-phosphate(2-)  (intracellular)
   Genes: MetaCyc_GI03_791_MONOMER

5. UTP:D-Tagatose 6-phosphate 1-phosphotransferase, EC 2.7.1.11
   2 H(+) + D-tagatose 1,6-bisphosphate + UDP ⇌ UTP (3-) + D-tagatofuranose 6-phosphate(2-)  (intracellular)
   Genes: MCCL_1365

6. ATP:D-tagatose-6-phosphate 1-phosphotransferase, EC 2.7.1.11, 2.7.1.144, 2.7.1.145, 2.7.1.56
   H(+) + D-tagatose 1,6-bisphosphate + ADP ⇌ ATP + D-tagatofuranose 6-phosphate(2-)  (intracellular)
   Genes: MCCL_1365

7. CTP:D-Tagatose 6-phosphate 1-phosphotransferase, EC 2.7.1.11
   2 H(+) + D-tagatose 1,6-bisphosphate + CDP ⇌ CTP(3-) + D-tagatofuranose 6-phosphate(2-)  (intracellular)
   Genes: MCCL_1365

8. ITP:D-Tagatose 6-phosphate 1-phosphotransferase, EC 2.7.1.11
   2 H(+) + D-tagatose 1,6-bisphosphate + IDP ⇌ ITP(3-) + D-tagatofuranose 6-phosphate(2-)  (intracellular)
   Genes: MCCL_1365

9. Stachyose fructohydrolase, EC 3.2.1.26
   stachyose + H2O ⇌ beta-D-fructofuranose + manninotriose  (intracellular)
   Genes: MCCL_0373

10. sucrose glucohydrolase, EC 3.2.1.10, 3.2.1.20, 3.2.1.26, 3.2.1.48
   sucrose + H2O ⇌ beta-D-fructofuranose + D-glucopyranose  (intracellular)
   Genes: MCCL_0170 or MCCL_0362

11. Raffinose fructohydrolase, EC 3.2.1.26
   H2O + raffinose ⇌ melibiose + beta-D-fructofuranose  (intracellular)
   Genes: MCCL_0373

12. UDP-glucose 4-epimerase, EC 5.1.3.2
   UDP-D-glucose(2-) ⇌ UDP-alpha-D-galactose  (intracellular)
   Genes: MCCL_0656

Subsystem: Galactose metabolism